One subsystem of filtered-Reactions.tbl (DriesClose/Validation-PaRMMoSaHN), a genome-scale metabolic model of an organism or community that the file does not name: 3 reactions and 1 gene.

reaction | equation | compartment | EC | gene rule | PMID
rxn04674 | S-Adenosyl-L-methionine + Demethylphylloquinone -> H+ + S-Adenosyl-homocysteine + Vitamin K1 | cytosol | 2.1.1.163 | EABAIN_09005 | -
S-adenosylmethione:2-demthylmenaquinole methyltransferase (menaquinone 8) | S-Adenosyl-L-methionine + 2-Demethylmenaquinol 8 -> H+ + S-Adenosyl-homocysteine + Menaquinol 8 | cytosol | 2.1.1.163 | EABAIN_09005 | -
RXN-9220 | S-Adenosyl-L-methionine + 2-[(2E,6E,10E,14E,18E)-3,7,11,15,19,23-hexamethyltetracosa-2,6,10,14,18,22-hexaen-1-yl]naphthalene-1,4-diol -> H+ + S-Adenosyl-homocysteine + Menaquinol6 | cytosol | 2.1.1.163 | EABAIN_09005 | -

Subsystem: menaquinol-6 biosynthesis